Pathway: Oxidative phosphorylation - Bordetella pertussis B1917
KEGG pathway bpet00190
Organism: Bordetella pertussis B1917 (Prokaryotes > Bacteria > Betaproteobacteria > Bordetella)
The steps and any description are KEGG's general ones. This genome's genes are matched to them by orthology.
Class: Metabolism > Energy metabolism

[Reactions]
Succinate + Quinone => Fumarate + Hydroquinone. Quinone + Succinate <=> Hydroquinone + Fumarate (R02164, EC 1.3.5.1). Catalysed by succinate dehydrogenase flavoprotein subunit: sdhA (B1917_2273); succinate dehydrogenase iron-sulfur subunit: sdhB (B1917_2272); succinate dehydrogenase cytochrome b subunit: sdhC (B1917_2275); succinate dehydrogenase membrane anchor subunit: sdhD (B1917_2274).
Ubiquinone + NADH + H+ => Ubiquinol + NAD+. Ubiquinone + NADH + H+ + 4 H+ <=> Ubiquinol + NAD+ + 4 H+ (R11945, EC 7.1.1.2). Catalysed by NADH-quinone oxidoreductase subunit A: nuoA (B1917_3007); NADH-quinone oxidoreductase subunit B: nuoB (B1917_3008); NADH-quinone oxidoreductase subunit C: nuoC (B1917_3009); NADH-quinone oxidoreductase subunit D: nuoD (B1917_3010); NADH-quinone oxidoreductase subunit E: nuoE (B1917_3011); NADH-quinone oxidoreductase subunit F: nuoF (B1917_3012); NADH-quinone oxidoreductase subunit G: nuoG (B1917_3013); NADH-quinone oxidoreductase subunit H: nuoH (B1917_3014); NADH-quinone oxidoreductase subunit I: nuoI (B1917_3015); NADH-quinone oxidoreductase subunit J: nuoJ (B1917_3016); NADH-quinone oxidoreductase subunit K: nuoK (B1917_3017); NADH-quinone oxidoreductase subunit L: nuoL (B1917_3018); NADH-quinone oxidoreductase subunit M: nuoM (B1917_3019); NADH-quinone oxidoreductase subunit N: nuoN (B1917_3020).

[Other genes on the map]
ndh (B1917_3270): NADH dehydrogenase [K03885; EC 1.6.5.9]
petA (B1917_0281): ubiquinol-cytochrome C reductase iron-sulfur subunit [K00411; EC 7.1.1.8]
petB (B1917_0280): cytochrome B [K00412]
petC (B1917_0279): cytochrome C1 precursor [K00413]
B1917_3747: protoheme IX farnesyltransferase [K02257; EC 2.5.1.141]
cyoD (B1917_0903): cytochrome 0 ubiquinol oxidase [K02300]
B1917_1122: cytochrome ubiquinol oxidase subunit IV [K02300]
coIII (B1917_3752): cytochrome c oxidase subunit III [K02276; EC 7.1.1.9]
ctaD (B1917_3755): cytochrome c oxidase polypeptide I [K02274; EC 7.1.1.9]
B1917_3756: bifunctional protein GlmU [K02275; EC 7.1.1.9]
B1917_3748: cytochrome oxidase assembly protein [K02259; EC 1.17.99.9]
B1917_1951: cbb3-type cytochrome c oxidase subunit II [K00405]
B1917_1952: cytochrome C oxidase subunit CcoQ [K00407]
B1917_1953: cytochrome C oxidase subunit III [K00406]
cyoC (B1917_0902): cytochrome O ubiquinol oxidase [K02299]
B1917_1121: cytochrome ubiquinol oxidase subunit III [K02299]
cyoB (B1917_0901): ubiquinol oxidase subunit I [K02298; EC 7.1.1.3]
B1917_1120: cytochrome ubiquinol oxidase subunit I [K02298; EC 7.1.1.3]
cyoA (B1917_0900): ubiquinol oxidase polypeptide II [K02297; EC 7.1.1.3]
B1917_0598: transmembrane cytochrome oxidase [K00425; EC 7.1.1.7]
cydA (B1917_0263): cytochrome D ubiquinol oxidase subunit I [K00425; EC 7.1.1.7]
cydB (B1917_0264): cytochrome D ubiquinol oxidase subunit II [K00426; EC 7.1.1.7]
B1917_0265: hypothetical protein [K00424; EC 7.1.1.7]
B1917_1783: cytochrome c [K08738]
cyt (B1917_0788): cytochrome c-552 [K08738]
atpA (B1917_0538): ATP synthase F0F1 subunit alpha [K02111; EC 7.1.2.2, 7.2.2.1]
atpD (B1917_0536): ATP synthase F0F1 subunit beta [K02112; EC 7.1.2.2, 7.2.2.1]
atpG (B1917_0537): ATP synthase F0F1 subunit gamma [K02115]
atpH (B1917_0539): ATP synthase F0F1 subunit delta [K02113]
atpC (B1917_0535): ATP synthase F0F1 subunit epsilon [K02114]
atpB (B1917_0542): ATP synthase F0F1 subunit A [K02108]
atpF (B1917_0540): ATP synthase F0F1 subunit B [K02109]
atpE (B1917_0541): ATP synthase F0F1 subunit C [K02110]
ppa (B1917_1323): inorganic pyrophosphatase [K01507; EC 3.6.1.1]
ppk (B1917_2774): polyphosphate kinase [K00937; EC 2.7.4.1]

[Modules complete in this genome]
Cytochrome bd ubiquinol oxidase (M00153)
NADH:quinone oxidoreductase, prokaryotes (M00144)
Succinate dehydrogenase, prokaryotes (M00149)
Cytochrome bc1 complex respiratory unit (M00151)
Cytochrome c oxidase, prokaryotes (M00155)
Cytochrome o ubiquinol oxidase (M00417)
F-type ATPase, prokaryotes and chloroplasts (M00157)
